Path2Models BMID000000141031: Histidine metabolism
Organism: Bacillus thuringiensis serovar chinensis CT-43
16 reactions and 18 genes.
The model assigns no subsystems; reactions are grouped by the KEGG pathway of their KEGG reaction, so a group may be only a fragment of its pathway. Arrows are two-way because the pipeline did not curate directions.

- H(+) + H2O + 4-Imidazolone-5-propanoate ⇌ H(+) + N-formimidoyl-L-glutamate(1-) in the intracellular. 4-imidazolone-5-propanoate amidohydrolase (EC 3.5.2.7), encoded by CT43_CH3594. KEGG R02288.
- H2O + N-formimidoyl-L-glutamate(1-) ⇌ formamide + L-glutamate in the intracellular. N-Formimino-L-glutamate formiminohydrolase (EC 3.5.3.8), encoded by CT43_CH3593. KEGG R02285.
- 3-(imidazol-4-yl)-2-oxopropyl phosphate(2-) + L-glutamate ⇌ L-histidinol phosphate(1-) + 2-oxoglutarate in the intracellular. 5-Amino-2-oxopentanoate:2-oxoglutarate aminotransferase (EC 2.6.1.9), encoded by CT43_CH1445 or CT43_CH2943. KEGG R03243.
- L-histidinol(1+) + phosphate ⇌ L-histidinol phosphate(1-) + H2O in the intracellular. L-Histidinol-phosphate phosphohydrolase (EC 3.1.3.15), encoded by CT43_CH1342. KEGG R03013.
- H(+) + D-erythro-1-(imidazol-4-yl)glycerol 3-phosphate(2-) + 5-amino-1-(5-phospho-D-ribosyl)imidazole-4-carboxamide(2-) + L-glutamate ⇌ 5-[(5-phospho-1-deoxy-D-ribulos-1-ylimino)methylamino]-1-(5-phospho-D-ribosyl)imidazole-4-carboxamide + L-glutamine zwitterion in the intracellular. R04558 (EC 2.4.2.-, 4.1.3.-), encoded by CT43_CH1339 or CT43_CH1337. KEGG R04558.
- 1-(5-phospho-D-ribosyl)-5-[(5-phospho-D-ribosylamino)methylideneamino]imidazole-4-carboxamide(4-) ⇌ 5-[(5-phospho-1-deoxy-D-ribulos-1-ylimino)methylamino]-1-(5-phospho-D-ribosyl)imidazole-4-carboxamide in the intracellular. N-(5'-Phospho-D-ribosylformimino)-5-amino-1- (5''-phospho-D-ribosyl)-4-imidazolecarboxamide ketol-isomerase (EC 5.3.1.16), encoded by CT43_CH1338. KEGG R04640.
- L-glutamate + 5-formimidoyltetrahydrofolate(2-) ⇌ N-formimidoyl-L-glutamate(1-) + (6S)-5,6,7,8-tetrahydrofolate in the intracellular. 5-Formiminotetrahydrofolate:L-glutamate N-formiminotransferase (EC 2.1.2.5, 4.3.1.4), encoded by CT43_CH3593. KEGG R02287.
- H(+) + 4-Imidazolone-5-propanoate ⇌ H(+) + H2O + trans-urocanate in the intracellular. 4,5-Dihydro-4-oxo-5-imidazolepropanoate hydro-lyase (EC 4.2.1.49), encoded by CT43_CH3595. KEGG R02914.
- NH4(+) + trans-urocanate ⇌ L-histidine zwitterion in the intracellular. L-histidine ammonia-lyase (urocanate-forming) (EC 4.3.1.3), encoded by CT43_CH3596. KEGG R01168.
- H2O + L-histidinal + NAD(+) ⇌ 2 H(+) + NADH(2-) + L-histidine zwitterion in the intracellular. L-histidinal:NAD+ oxidoreductase (EC 1.1.1.23), encoded by CT43_CH1335. KEGG R01163.
- H(+) + NADH(2-) + L-histidinal ⇌ L-histidinol(1+) + NAD(+) in the intracellular. L-Histidinol:NAD+ oxidoreductase (EC 1.1.1.23), encoded by CT43_CH1335. KEGG R03012.
- H2O + N(tele)-methylhistaminium + dioxygen ⇌ NH4(+) + hydrogen peroxide + 1-methylimidazole-4-acetaldehyde in the intracellular. N-Methylhistamine:oxygen oxidoreductase (deaminating) (copper-containing) (EC 1.4.3.4), encoded by CT43_CH1876 or CT43_CH1971. KEGG R04674.
- ATP + 5-phosphoribosyl diphosphate ⇌ diphosphate(3-) + 1-(5-phospho-D-ribosyl)-ATP in the intracellular. 1-(5-phospho-D-ribosyl)-ATP:diphosphate phospho-alpha-D-ribosyl-transferase (EC 2.4.2.17), encoded by CT43_CH1333 or CT43_CH1334. KEGG R01071.
- H(+) + diphosphate(3-) + 1-(5-phosphoribosyl)-5'-AMP ⇌ 1-(5-phospho-D-ribosyl)-ATP + H2O in the intracellular. Phosphoribosyl-ATP pyrophosphohydrolase (EC 3.6.1.31), encoded by CT43_CH1341. KEGG R04035.
- 3-(imidazol-4-yl)-2-oxopropyl phosphate(2-) + H2O ⇌ D-erythro-1-(imidazol-4-yl)glycerol 3-phosphate(2-) in the intracellular. D-erythro-1-(Imidazol-4-yl)glycerol 3-phosphate hydro-lyase (EC 4.2.1.19), encoded by CT43_CH1336. KEGG R03457.
- 1-(5-phospho-D-ribosyl)-5-[(5-phospho-D-ribosylamino)methylideneamino]imidazole-4-carboxamide(4-) ⇌ 1-(5-phosphoribosyl)-5'-AMP + H2O in the intracellular. 1-(5-phospho-D-ribosyl)-AMP 1,6-hydrolase (EC 3.5.4.19), encoded by CT43_CH1340. KEGG R04037.

Genes: CT43_CH3593, CT43_CH3594, CT43_CH3595, CT43_CH3596, CT43_CH1876, CT43_CH1971, CT43_CH1333, CT43_CH1334, CT43_CH1335, CT43_CH1342, CT43_CH1445, CT43_CH2943, CT43_CH1336, CT43_CH1338, CT43_CH1340, CT43_CH1341, CT43_CH1339, CT43_CH1337